# Carbon metabolism - Wolbachia endosymbiont of Cruorifilaria tuberocauda
KEGG pathway wet01200
Organism: Wolbachia endosymbiont of Cruorifilaria tuberocauda (Prokaryotes > Bacteria > Alphaproteobacteria > Wolbachia)
Genes are placed on KEGG's reference pathway by orthology. The organism may not use every step.
Class: Pathway map

[Citrate cycle, second carbon oxidation, 2-oxoglutarate => oxaloacetate (module M00011, complete in this genome)]
1) 2-Oxoglutarate + Enzyme N6-(lipoyl)lysine => [Dihydrolipoyllysine-residue succinyltransferase] S-succinyldihydrolipoyllysine. 2-Oxoglutarate + Thiamin diphosphate <=> 3-Carboxy-1-hydroxypropyl-ThPP + CO2 (R00621, EC 1.2.4.2). Catalysed by 2-oxoglutarate dehydrogenase E1 component: GOY13_01640. Then: 3-Carboxy-1-hydroxypropyl-ThPP + Enzyme N6-(lipoyl)lysine <=> [Dihydrolipoyllysine-residue succinyltransferase] S-succinyldihydrolipoyllysine + Thiamin diphosphate (R03316, EC 1.2.4.2). Catalysed by 2-oxoglutarate dehydrogenase E1 component: GOY13_01640. Alternatively: 2-Oxoglutarate + Enzyme N6-(lipoyl)lysine <=> [Dihydrolipoyllysine-residue succinyltransferase] S-succinyldihydrolipoyllysine + CO2 (R01700, EC 1.2.4.2). Catalysed by 2-oxoglutarate dehydrogenase E1 component: GOY13_01640.
2) [Dihydrolipoyllysine-residue succinyltransferase] S-succinyldihydrolipoyllysine => Succinyl-CoA + Enzyme N6-(dihydrolipoyl)lysine. Succinyl-CoA + Enzyme N6-(dihydrolipoyl)lysine <=> CoA + [Dihydrolipoyllysine-residue succinyltransferase] S-succinyldihydrolipoyllysine (R02570, EC 2.3.1.61). Catalysed by 2-oxoglutarate dehydrogenase E2 component (dihydrolipoamide succinyltransferase): odhB (GOY13_01075).
3) Enzyme N6-(dihydrolipoyl)lysine => Enzyme N6-(lipoyl)lysine. Enzyme N6-(dihydrolipoyl)lysine + NAD+ <=> Enzyme N6-(lipoyl)lysine + NADH + H+ (R07618, EC 1.8.1.4). Catalysed by dihydrolipoyl dehydrogenase: lpdA (GOY13_02410), lpdA (GOY13_03275).
4) Succinyl-CoA <=> Succinate. ATP + Succinate + CoA <=> ADP + Orthophosphate + Succinyl-CoA (R00405, EC 6.2.1.5). Catalysed by succinyl-CoA synthetase alpha subunit: sucD (GOY13_02305); succinyl-CoA synthetase beta subunit: sucC (GOY13_02310).
5) Succinate <=> Fumarate. Quinone + Succinate <=> Hydroquinone + Fumarate (R02164, EC 1.3.5.1). Catalysed by succinate dehydrogenase flavoprotein subunit: GOY13_00330; succinate dehydrogenase iron-sulfur subunit: sdhB (GOY13_00245); succinate dehydrogenase cytochrome b subunit: sdhC (GOY13_01480); succinate dehydrogenase membrane anchor subunit: sdhD (GOY13_01485).
6) Fumarate <=> (S)-Malate. (S)-Malate <=> Fumarate + H2O (R01082, EC 4.2.1.2). Catalysed by fumarate hydratase, class II: fumC (GOY13_00060).
7) (S)-Malate <=> Oxaloacetate. (S)-Malate + NAD+ <=> Oxaloacetate + NADH + H+ (R00342, EC 1.1.1.37). Catalysed by malate dehydrogenase: mdh (GOY13_02670).

[CAM (Crassulacean acid metabolism), light (module M00169, complete in this genome)]
1) (S)-Malate <=> Pyruvate + CO2. (S)-Malate + NADP+ <=> Pyruvate + CO2 + NADPH + H+ (R00216, EC 1.1.1.40). Catalysed by malate dehydrogenase (oxaloacetate-decarboxylating)(NADP+): GOY13_01695.
2) Pyruvate => Phosphoenolpyruvate. ATP + Pyruvate + Orthophosphate <=> AMP + Phosphoenolpyruvate + Diphosphate (R00206, EC 2.7.9.1). Catalysed by pyruvate, orthophosphate dikinase: GOY13_01575.

[Reductive pentose phosphate cycle (Calvin cycle) (module M00165, partly present)]
1) CO2 + D-Ribulose 1,5-bisphosphate => 3-Phospho-D-glycerate. Reaction R00024. No gene is listed for this step.
2) 3-Phospho-D-glycerate <=> 3-Phospho-D-glyceroyl phosphate. ATP + 3-Phospho-D-glycerate <=> ADP + 3-Phospho-D-glyceroyl phosphate (R01512, EC 2.7.2.3). Catalysed by phosphoglycerate kinase: pgk (GOY13_03385).
3) 3-Phospho-D-glyceroyl phosphate <=> D-Glyceraldehyde 3-phosphate. D-Glyceraldehyde 3-phosphate + Orthophosphate + NAD+ <=> 3-Phospho-D-glyceroyl phosphate + NADH + H+ (R01061, EC 1.2.1.12). Catalysed by glyceraldehyde 3-phosphate dehydrogenase (phosphorylating): gap (GOY13_02010).
4) D-Glyceraldehyde 3-phosphate <=> Glycerone phosphate (R01015, EC 5.3.1.1). Catalysed by triosephosphate isomerase (TIM): GOY13_00425.
5) D-Glyceraldehyde 3-phosphate + Glycerone phosphate <=> D-Fructose 1,6-bisphosphate. D-Fructose 1,6-bisphosphate <=> Glycerone phosphate + D-Glyceraldehyde 3-phosphate (R01068, EC 4.1.2.13). Catalysed by fructose-bisphosphate aldolase, class I: GOY13_00345.
6) D-Fructose 1,6-bisphosphate => D-Fructose 6-phosphate. D-Fructose 1,6-bisphosphate + H2O <=> D-Fructose 6-phosphate + Orthophosphate (R00762, EC 3.1.3.11). Catalysed by fructose-1,6-bisphosphatase II: glpX (GOY13_01580).
7) D-Fructose 6-phosphate + D-Glyceraldehyde 3-phosphate <=> D-Erythrose 4-phosphate + D-Xylulose 5-phosphate (R01067, EC 2.2.1.1). Catalysed by transketolase: tkt (GOY13_02465).
8) D-Erythrose 4-phosphate + Glycerone phosphate => Sedoheptulose 1,7-bisphosphate. Sedoheptulose 1,7-bisphosphate <=> Glycerone phosphate + D-Erythrose 4-phosphate (R01829, EC 4.1.2.13). Catalysed by fructose-bisphosphate aldolase, class I: GOY13_00345.
9) From the product of step 7: D-Erythrose 4-phosphate + D-Fructose 6-phosphate <=> Sedoheptulose 7-phosphate + D-Glyceraldehyde 3-phosphate. Sedoheptulose 7-phosphate + D-Glyceraldehyde 3-phosphate <=> D-Erythrose 4-phosphate + D-Fructose 6-phosphate (R08575, EC 2.2.1.2). Catalysed by transaldolase: GOY13_03395.
10) From the product of step 8: Sedoheptulose 1,7-bisphosphate => Sedoheptulose 7-phosphate. Reaction R01845. No gene is listed for this step.
11) Sedoheptulose 7-phosphate + D-Glyceraldehyde 3-phosphate <=> D-Ribose 5-phosphate + D-Xylulose 5-phosphate (R01641, EC 2.2.1.1). Catalysed by transketolase: tkt.
12) D-Ribose 5-phosphate <=> D-Ribulose 5-phosphate. Reaction R01056. No gene is listed for this step.
13) From the product of step 11: D-Xylulose 5-phosphate <=> D-Ribulose 5-phosphate. D-Ribulose 5-phosphate <=> D-Xylulose 5-phosphate (R01529, EC 5.1.3.1). Catalysed by ribulose-phosphate 3-epimerase: rpe (GOY13_02710).
14) D-Ribulose 5-phosphate => D-Ribulose 1,5-bisphosphate. Reaction R01523. No gene is listed for this step.

[Glycolysis (Embden-Meyerhof pathway), glucose => pyruvate (module M00001, partly present)]
1) alpha-D-Glucose => alpha-D-Glucose 6-phosphate. Reaction R01786 or R02189 or R09085. No gene is listed for this step.
2) alpha-D-Glucose 6-phosphate <=> D-Fructose 6-phosphate. Reaction R13199. No gene is listed for this step.
3) D-Fructose 6-phosphate => D-Fructose 1,6-bisphosphate. Reaction R00756 or R05805. No gene is listed for this step.
4) D-Fructose 1,6-bisphosphate <=> Glycerone phosphate + D-Glyceraldehyde 3-phosphate. Reaction R01068 (GOY13_00345), as in step 5 of module M00165.
5) Glycerone phosphate <=> D-Glyceraldehyde 3-phosphate. Reaction R01015 (GOY13_00425), as in step 4 of module M00165.
6) D-Glyceraldehyde 3-phosphate <=> 3-Phospho-D-glyceroyl phosphate. Reaction R01061 (gap), as in step 3 of module M00165.
7) 3-Phospho-D-glyceroyl phosphate <=> 3-Phospho-D-glycerate. Reaction R01512 (pgk), as in step 2 of module M00165.
8) 3-Phospho-D-glycerate <=> 2-Phospho-D-glycerate. 2-Phospho-D-glycerate <=> 3-Phospho-D-glycerate (R01518, EC 5.4.2.12). Catalysed by 2,3-bisphosphoglycerate-independent phosphoglycerate mutase: GOY13_00640.
9) 2-Phospho-D-glycerate <=> Phosphoenolpyruvate. 2-Phospho-D-glycerate <=> Phosphoenolpyruvate + H2O (R00658, EC 4.2.1.11). Catalysed by enolase 1/2/3: GOY13_00620.
10) Phosphoenolpyruvate => Pyruvate. Reaction R00200. No gene is listed for this step.

[Further reactions]
Propanoyl-CoA => (S)-Methylmalonyl-CoA. ATP + Propanoyl-CoA + HCO3- <=> ADP + Orthophosphate + (S)-Methylmalonyl-CoA (R01859, EC 6.4.1.3). Catalysed by propionyl-CoA carboxylase beta subunit: GOY13_01190.
Glycine => L-Serine. 5,10-Methylenetetrahydrofolate + Glycine + H2O <=> Tetrahydrofolate + L-Serine (R00945, EC 2.1.2.1). Catalysed by glycine hydroxymethyltransferase: GOY13_00540.
Glycine => Ammonia. Glycine + Tetrahydrofolate + NAD+ <=> 5,10-Methylenetetrahydrofolate + Ammonia + CO2 + NADH + H+ (R01221, EC 1.4.1.27). Catalysed by dihydrolipoyl dehydrogenase: lpdA.
10-Formyltetrahydrofolate => 5,10-Methenyltetrahydrofolate. 5,10-Methenyltetrahydrofolate + H2O <=> 10-Formyltetrahydrofolate + H+ (R01655, EC 3.5.4.9). Catalysed by methylenetetrahydrofolate dehydrogenase (NADP+) / methenyltetrahydrofolate cyclohydrolase: folD (GOY13_00950).
5,10-Methenyltetrahydrofolate => 5,10-Methylenetetrahydrofolate. 5,10-Methylenetetrahydrofolate + NADP+ <=> 5,10-Methenyltetrahydrofolate + NADPH (R01220, EC 1.5.1.5). Catalysed by methylenetetrahydrofolate dehydrogenase (NADP+) / methenyltetrahydrofolate cyclohydrolase: folD.
Dihydrolipoylprotein => Lipoylprotein. Dihydrolipoylprotein + NAD+ <=> Lipoylprotein + NADH + H+ (R03815, EC 1.8.1.4). Catalysed by dihydrolipoyl dehydrogenase: lpdA.
D-Ribose 5-phosphate <=> 5-Phospho-alpha-D-ribose 1-diphosphate. ATP + D-Ribose 5-phosphate <=> AMP + 5-Phospho-alpha-D-ribose 1-diphosphate (R01049, EC 2.7.6.1). Catalysed by ribose-phosphate pyrophosphokinase: prs (GOY13_00690).
Pyruvate => Acetyl-CoA. Pyruvate + CoA + NAD+ <=> Acetyl-CoA + CO2 + NADH + H+ (R00209, EC 1.2.1.104). Catalysed by pyruvate dehydrogenase E1 component subunit alpha: pdhA (GOY13_02105); pyruvate dehydrogenase E1 component subunit beta: GOY13_01990; dihydrolipoyl dehydrogenase: lpdA; pyruvate dehydrogenase E2 component (dihydrolipoyllysine-residue acetyltransferase): GOY13_01035.
2-Oxoglutarate => Succinyl-CoA. 2-Oxoglutarate + CoA + NAD+ <=> Succinyl-CoA + CO2 + NADH + H+ (R08549, EC 1.2.1.105). Catalysed by 2-oxoglutarate dehydrogenase E1 component: GOY13_01640; dihydrolipoyl dehydrogenase: lpdA; 2-oxoglutarate dehydrogenase E2 component (dihydrolipoamide succinyltransferase): odhB.

[Modules complete in this genome]
Citrate cycle, second carbon oxidation, 2-oxoglutarate => oxaloacetate (M00011)
PRPP biosynthesis, ribose-5P => PRPP (M00005)
Pyruvate oxidation, pyruvate => acetyl-CoA (M00307)
CAM (Crassulacean acid metabolism), light (M00169)
